Primary bile acid biosynthesis in Alistipes sp. Marseille-P2431 (metagenomic species pangenome msp_0637)
Subsystem of Gut microbiome atlas model msp_0637, a genome-scale metabolic model of Alistipes sp. Marseille-P2431 (metagenomic species pangenome msp_0637). It holds 4 reactions.
The model file names no subsystems; reactions are grouped by the subsystem or pathway that their identifiers have in BiGG, VMH, KEGG or MetaCyc, so a group may be only a fragment of its pathway.

1. Taurocholate amidohydrolase, EC 3.5.1.24
   H2O + Taurocholate <=> Taurine + Cholate  (cytosol)

2. chenodeoxycholoyltaurine amidohydrolase, EC 3.5.1.24, 3.5.1.74
   H2O + Taurochenodeoxycholate <=> Taurine + Chenodiol  (cytosol)

3. Glycochenodeoxycholate amidohydrolase, EC 3.5.1.24
   H2O + Glycochenodeoxycholate <=> Glycine + Chenodiol  (cytosol)

4. Glycocholate amidohydrolase, EC 3.5.1.24
   H2O + Glycocholate <=> Glycine + Cholate  (cytosol)